A KEGG organism pathway
Organism: Mycolicibacterium farcinogenes (Prokaryotes > Bacteria > Actinomycetota > Mycolicibacterium)
The steps and any description are KEGG's general ones. This genome's genes are matched to them by orthology.

[Reaction sequence 1]
Step 1: D-Fructose 6-phosphate => D-Glucosamine 6-phosphate. L-Glutamine + D-Fructose 6-phosphate <=> L-Glutamate + D-Glucosamine 6-phosphate (R00768, EC 2.6.1.16). Catalysed by glutamine---fructose-6-phosphate transaminase (isomerizing): glmS (K6L26_24715).
Step 2: D-Glucosamine 6-phosphate => alpha-D-Glucosamine 1-phosphate. alpha-D-Glucosamine 1-phosphate <=> D-Glucosamine 6-phosphate (R02060, EC 5.4.2.10). Catalysed by phosphoglucosamine mutase: glmM (K6L26_24825).
Step 3: alpha-D-Glucosamine 1-phosphate => N-Acetyl-alpha-D-glucosamine 1-phosphate. Acetyl-CoA + alpha-D-Glucosamine 1-phosphate <=> CoA + N-Acetyl-alpha-D-glucosamine 1-phosphate (R05332, EC 2.3.1.157). Catalysed by bifunctional UDP-N-acetylglucosamine pyrophosphorylase / glucosamine-1-phosphate N-acetyltransferase: glmU (K6L26_08190).
Step 4: N-Acetyl-alpha-D-glucosamine 1-phosphate => UDP-N-acetyl-alpha-D-glucosamine. UTP + N-Acetyl-alpha-D-glucosamine 1-phosphate <=> Diphosphate + UDP-N-acetyl-alpha-D-glucosamine (R00416, EC 2.7.7.23). Catalysed by bifunctional UDP-N-acetylglucosamine pyrophosphorylase / glucosamine-1-phosphate N-acetyltransferase: glmU.
Step 5: UDP-N-acetyl-alpha-D-glucosamine => UDP-N-acetyl-3-(1-carboxyvinyl)-D-glucosamine. Phosphoenolpyruvate + UDP-N-acetyl-alpha-D-glucosamine <=> UDP-N-acetyl-3-(1-carboxyvinyl)-D-glucosamine + Orthophosphate (R00660, EC 2.5.1.7). Catalysed by UDP-N-acetylglucosamine 1-carboxyvinyltransferase: murA (K6L26_10475).
Step 6: UDP-N-acetyl-3-(1-carboxyvinyl)-D-glucosamine => UDP-N-acetylmuramate. UDP-N-acetylmuramate + NAD+ <=> UDP-N-acetyl-3-(1-carboxyvinyl)-D-glucosamine + NADH + H+ (R03191, EC 1.3.1.98). Catalysed by UDP-N-acetylmuramate dehydrogenase: K6L26_26955. Alternatively: UDP-N-acetylmuramate + NADP+ <=> UDP-N-acetyl-3-(1-carboxyvinyl)-D-glucosamine + NADPH + H+ (R03192, EC 1.3.1.98). Catalysed by UDP-N-acetylmuramate dehydrogenase: K6L26_26955.

[Reaction sequence 2]
Step 1: D-Glucose 1-phosphate => dTDP-glucose. dTTP + D-Glucose 1-phosphate <=> Diphosphate + dTDP-glucose (R02328, EC 2.7.7.24). Catalysed by glucose-1-phosphate thymidylyltransferase: rfbA (K6L26_01025).
Step 2: dTDP-glucose => dTDP-4-oxo-6-deoxy-D-glucose. dTDP-glucose <=> dTDP-4-oxo-6-deoxy-D-glucose + H2O (R06513, EC 4.2.1.46). Catalysed by dTDP-glucose 4,6-dehydratase: K6L26_23545, rfbB (K6L26_25055).
Step 3: dTDP-4-oxo-6-deoxy-D-glucose <=> dTDP-4-dehydro-beta-L-rhamnose (R06514, EC 5.1.3.13). Catalysed by dTDP-4-dehydrorhamnose 3,5-epimerase: K6L26_25060.
Step 4: dTDP-4-dehydro-beta-L-rhamnose => dTDP-L-rhamnose. dTDP-L-rhamnose + NADP+ <=> dTDP-4-dehydro-beta-L-rhamnose + NADPH + H+ (R02777, EC 1.1.1.133). Catalysed by dTDP-4-dehydrorhamnose reductase: rfbD (K6L26_23225).

[Reaction sequence 3]
Step 1: D-Fructose 6-phosphate <=> D-Mannose 6-phosphate. D-Mannose 6-phosphate <=> D-Fructose 6-phosphate (R00772, EC 5.3.1.8). Catalysed by mannose-6-phosphate isomerase: manA (K6L26_23165).
Step 2: D-Mannose 6-phosphate <=> D-Mannose 1-phosphate (R01818, EC 5.4.2.8). Catalysed by phosphomannomutase: K6L26_23175, K6L26_23800.
Step 3: D-Mannose 1-phosphate => GDP-mannose. GTP + D-Mannose 1-phosphate <=> Diphosphate + GDP-mannose (R00885, EC 2.7.7.13). Catalysed by mannose-1-phosphate guanylyltransferase: K6L26_23215.

[Reaction sequence 4]
Step 1: GDP-mannose => GDP-4-dehydro-6-deoxy-D-mannose. GDP-mannose <=> GDP-4-dehydro-6-deoxy-D-mannose + H2O (R00888, EC 4.2.1.47). Catalysed by GDPmannose 4,6-dehydratase: gmd (K6L26_23305).
Step 2: GDP-4-dehydro-6-deoxy-D-mannose => GDP-L-fucose. GDP-L-fucose + NADP+ <=> GDP-4-dehydro-6-deoxy-D-mannose + NADPH + H+ (R05692, EC 1.1.1.271). Catalysed by GDP-L-fucose synthase: K6L26_23300.

[Reaction sequence 5]
Step 1: UDP-glucose <=> UDP-alpha-D-galactose (R00291, EC 5.1.3.2). Catalysed by UDP-glucose 4-epimerase: K6L26_04675, K6L26_26870.
Step 2: UDP-alpha-D-galactose <=> UDP-alpha-D-galactofuranose (R00505, EC 5.4.99.9). Catalysed by UDP-galactopyranose mutase: glf (K6L26_02860).

[Reaction sequence 6 (genes listed for only part of it)]
Step 1: Sedoheptulose 7-phosphate <=> D-glycero-beta-D-manno-Heptose 7-phosphate (R05645, EC 5.3.1.28). Catalysed by D-sedoheptulose 7-phosphate isomerase: K6L26_23525.
Step 2: D-glycero-beta-D-manno-Heptose 7-phosphate => D-glycero-beta-D-manno-Heptose 1,7-bisphosphate. ATP + D-glycero-beta-D-manno-Heptose 7-phosphate <=> ADP + D-glycero-beta-D-manno-Heptose 1,7-bisphosphate (R05646, EC 2.7.1.167). Catalysed by D-beta-D-heptose 7-phosphate kinase / D-beta-D-heptose 1-phosphate adenosyltransferase: K6L26_23520.
Step 3: D-glycero-beta-D-manno-Heptose 1,7-bisphosphate => D-glycero-beta-D-manno-Heptose 1-phosphate. Reaction R05647. No gene is listed for this step.
Step 4: D-glycero-beta-D-manno-Heptose 1-phosphate => ADP-D-glycero-beta-D-manno-heptose. ATP + D-glycero-beta-D-manno-Heptose 1-phosphate <=> Diphosphate + ADP-D-glycero-beta-D-manno-heptose (R05644, EC 2.7.7.70). Catalysed by D-beta-D-heptose 7-phosphate kinase / D-beta-D-heptose 1-phosphate adenosyltransferase: K6L26_23520.
Step 5: ADP-D-glycero-beta-D-manno-heptose => ADP-L-glycero-beta-D-manno-heptose. Reaction R05176. No gene is listed for this step.

[Reaction sequence 7 (genes listed for only part of it)]
Step 1: alpha-D-Glucose => alpha-D-Glucose 6-phosphate. ATP + alpha-D-Glucose <=> ADP + alpha-D-Glucose 6-phosphate (R01786, EC 2.7.1.2). Catalysed by glucokinase: K6L26_25705. Alternatively: Polyphosphate + alpha-D-Glucose <=> Polyphosphate + alpha-D-Glucose 6-phosphate (R02189, EC 2.7.1.63). Catalysed by polyphosphate glucokinase: K6L26_19245.
Step 2: alpha-D-Glucose 6-phosphate => D-Glucose 1-phosphate. Reaction R00959. No gene is listed for this step.
Step 3: D-Glucose 1-phosphate => UDP-glucose. UTP + D-Glucose 1-phosphate <=> Diphosphate + UDP-glucose (R00289, EC 2.7.7.9). Catalysed by UTP--glucose-1-phosphate uridylyltransferase: K6L26_03955, K6L26_07930.

[Further reactions]
  Sedoheptulose 7-phosphate <=> D-glycero-alpha-D-manno-Heptose 7-phosphate (R09769, EC 5.3.1.28). Catalysed by D-sedoheptulose 7-phosphate isomerase: K6L26_23525.
  UDP-glucose => UDP-glucuronate. UDP-glucose + H2O + 2 NAD+ <=> UDP-glucuronate + 2 NADH + 2 H+ (R00286, EC 1.1.1.22). Catalysed by UDPglucose 6-dehydrogenase: K6L26_23505, K6L26_28485.
  alpha-D-Galactose => alpha-D-Galactose 1-phosphate. ATP + alpha-D-Galactose <=> ADP + alpha-D-Galactose 1-phosphate (R01092, EC 2.7.1.6). Catalysed by galactokinase: K6L26_26215.
  D-Glucose 1-phosphate => ADP-glucose. ATP + D-Glucose 1-phosphate <=> Diphosphate + ADP-glucose (R00948, EC 2.7.7.27). Catalysed by glucose-1-phosphate adenylyltransferase: glgC (K6L26_09685).
  alpha-D-Glucose 6-phosphate <=> D-Fructose 6-phosphate (R13199, EC 5.3.1.9). Catalysed by glucose-6-phosphate isomerase: pgi (K6L26_07575).
  UDP-L-arabinose <=> UDP-L-arabinofuranose (R09009, EC 5.4.99.9). Catalysed by UDP-galactopyranose mutase: glf.
  D-Fructose => D-Fructose 6-phosphate. ATP + D-Fructose <=> ADP + D-Fructose 6-phosphate (R00760, EC 2.7.1.4). Catalysed by fructokinase: K6L26_07465.

The pathway described above: Biosynthesis of nucleotide sugars - Mycolicibacterium farcinogenes
KEGG pathway mfg01250
Class: Pathway map

[Modules complete in this genome]
  dTDP-L-Rha biosynthesis, Glc-1P => dTDP-L-Rha (M00793)
  UDP-GlcNAc biosynthesis, prokaryotes, Fru-6P => UDP-GlcNAc (M00909)
  UDP-MurNAc biosynthesis, Fru-6P => UDP-MurNAc (M00995)
  GDP-L-Fuc biosynthesis, GDP-Man => GDP-L-Fuc (M01016)
  UDP-Galf biosynthesis, UDP-Glc => UDP-Galf (M01004)
  GDP-Man biosynthesis, Fru-6P => GDP-Man (M01000)
